AGORA2 Helicobacter pylori NQ4191: Phenylalanine metabolism
Organism: Helicobacter pylori NQ4191
11 reactions and 13 genes.
Reactions are grouped by the subsystem they have in other AGORA2 strains.

- D-Erythrose 4-phosphate + H2O + Phosphoenolpyruvate => 2-Dehydro-3-deoxy-D-arabino-heptonate 7-phosphate + phosphate in the cytoplasm. 3-deoxy-D-arabino-heptulosonate 7-phosphate synthetase (EC 4.1.2.15), encoded by unknown gene and HPNQ4191_RS05420 and unknown gene.
- 2-Dehydro-3-deoxy-D-arabino-heptonate 7-phosphate => 3-Dehydroquinate + phosphate in the cytoplasm. 3-dehydroquinate synthase (EC 4.2.3.4), encoded by HPNQ4191_RS07985 or WP_001156340.1.
- 3-Dehydroquinate => 3-Dehydroshikimate + H2O in the cytoplasm. 3-dehydroquinate dehydratase, irreversible (EC 4.2.1.10), encoded by HPNQ4191_RS06680 or WP_000699284.1.
- 3-Dehydroshikimate + H+ + NADPH <=> NADP+ + Shikimate in the cytoplasm. shikimate dehydrogenase (EC 1.1.1.25), encoded by HPNQ4191_RS04425 or WP_000769663.1.
- ATP + Shikimate => ADP + H+ + Shikimate 5-phosphate in the cytoplasm. shikimate kinase (EC 2.7.1.71), encoded by 981221.3.1024_1.peg.
- Phosphoenolpyruvate + Shikimate 5-phosphate <=> 5-O-(1-Carboxyvinyl)-3-phosphoshikimate + phosphate in the cytoplasm. 3-phosphoshikimate 1-carboxyvinyltransferase (EC 2.5.1.19), encoded by 981221.3.633_6.peg.
- 5-O-(1-Carboxyvinyl)-3-phosphoshikimate => chorismate + phosphate in the cytoplasm. chorismate synthase (EC 4.2.3.5), encoded by 981221.3.269_9.peg.
- chorismate => Prephenate in the cytoplasm. chorismate mutase (EC 5.4.99.5), encoded by 981221.3.1549_10.peg or 981221.3.261_10_21.peg.
- L-Arogenate + Oxaloacetate <=> L-aspartate + Prephenate in the cytoplasm. L-arogenate:2-oxoglutarate aminotransferase (EC 2.6.1.57), encoded by 981221.3.261_10_21.peg.
- 2 L-dopa <=> 2 3-(4-hydroxyphenyl)pyruvate + 2 Ammonium in the cytoplasm. 3,4-dihydroxy-L-phenylalanine:oxygen oxidoreductase (deaminating), encoded by WP_000255244.1.
- 2-Oxoglutarate + L-phenylalanine <=> L-glutamate + keto-phenylpyruvate in the cytoplasm. Phenylalanine Transaminase (EC 2.6.1.1, 2.6.1.42, 2.6.1.5, 2.6.1.57, 2.6.1.58, 2.6.1.9), encoded by 981221.3.261_10_21.peg.